NAD metabolism in Shigella flexneri 2930 71
Subsystem of AGORA2 Shigella flexneri 2930 71, a genome-scale metabolic model of Shigella flexneri 2930 71, version 2.01. It holds 17 reactions and 16 genes.

- L-aspartate + Fumarate → proton + Iminoaspartate + Succinate in the cytosol. L-aspartate oxidase (EC 1.4.3.16), no gene assigned.
- Dihydroxyacetone phosphate + Iminoaspartate → 2 Water + hydrogenphosphate + quinolinate(2-) in the cytosol. quinolinate synthase (EC 4.1.99.-), encoded by 766159.3.691.peg.
- 2 proton + 5-Phospho-alpha-D-ribose 1-diphosphate + quinolinate(2-) → Carbon dioxide + Nicotinate D-ribonucleotide + Diphosphate in the cytosol. Nicotinate-Nucleotide Diphosphorylase (Carboxylating) (EC 2.4.2.19), encoded by 766159.3.200.peg.
- ATP + proton + Nicotinate D-ribonucleotide → Deamino-NAD+ + Diphosphate in the cytosol. Nicotinate-Nucleotide Adenylyltransferase (EC 2.7.7.1, 2.7.7.18), encoded by 766159.3.794.peg.
- ATP + Deamino-NAD+ + Ammonium → AMP + proton + Nicotinamide adenine dinucleotide + Diphosphate in the cytosol. NAD synthase (nh3) (EC 6.3.1.5, 6.3.5.1), encoded by 766159.3.1751.peg.
- 5,6-Dimethylbenzimidazole + Nicotinate D-ribonucleotide → N1-(5-Phospho-alpha-D-ribosyl)-5,6-dimethylbenzimidazole + proton + Nicotinate in the cytosol. Nicotinate-nucleotide dimethylbenzimidazole phosphoribosyltransferase (EC 2.4.2.21), encoded by SF293071_RS10245.
- proton + Nicotinate + 5-Phospho-alpha-D-ribose 1-diphosphate → Nicotinate D-ribonucleotide + Diphosphate in the cytosol. NAPRTase (EC 2.4.2.11), encoded by SF293071_RS15490.
- Water + Nicotinate D-ribonucleotide → Nicotinate D-ribonucleoside + hydrogenphosphate in the cytosol. Nicotinate D-Ribonucleotide Phosphohydrolase (EC 3.1.3.-, 3.1.3.5), encoded by SF293071_RS17870.
- proton + Nicotinate + alpha-D-Ribose 1-phosphate ⇌ Nicotinate D-ribonucleoside + hydrogenphosphate in the cytosol. nucleotide phosphatase (EC 2.4.2.1), encoded by SF293071_RS19820.
- L-aspartate + O2 → Hydrogen peroxide + proton + Iminoaspartate in the cytosol. L-aspartate oxidase (EC 1.4.3.16), encoded by 766159.3.2393.peg or 766159.3.2394.peg.
- ATP + Nicotinamide adenine dinucleotide → ADP + proton + Nicotinamide adenine dinucleotide phosphate in the cytosol. NAD Kinase (EC 2.7.1.23), encoded by SF293071_RS07680.
- dTTP + Nicotinamide adenine dinucleotide → dTDP + proton + Nicotinamide adenine dinucleotide phosphate in the cytosol. NAD kinase (dTTP) (EC 2.7.1.23), encoded by SF293071_RS07680.
- ATP + proton + NMN → Nicotinamide adenine dinucleotide + Diphosphate in the cytosol. nicotinamide-nucleotide adenylyltransferase (EC 2.7.7.1, 2.7.7.18), encoded by SF293071_RS19785.
- ADP + proton + NMN → ATP + N-Ribosylnicotinamide in the cytosol. NMN phosphatase (EC 3.1.3.2), encoded by SF293071_RS19785.
- hydrogenphosphate + N-Ribosylnicotinamide ⇌ proton + Nicotinamide + alpha-D-Ribose 1-phosphate in the cytosol. Purine-Nucleoside Phosphorylase (EC 2.4.2.-, 2.4.2.1), encoded by SF293071_RS19820.
- Water + Nicotinamide → Nicotinate + Ammonium in the cytosol. nicotinamidase (EC 3.5.1.19), encoded by SF293071_RS13080.
- Nicotinamide adenine dinucleotide + Nicotinamide adenine dinucleotide phosphate - reduced ⇌ Nicotinamide adenine dinucleotide - reduced + Nicotinamide adenine dinucleotide phosphate in the cytosol. NAD(P) transhydrogenase (B-specific) (EC 1.6.1.1), encoded by SF293071_RS04165 or SF293071_RS12340 or SF293071_RS12345.